One subsystem of 17522 (SBRG/Pseudomonas_putida_GEMs), a genome-scale metabolic model of an organism or community that the file does not name: 158 reactions and 157 genes.
The model file names no subsystems; reactions are grouped by the subsystem or pathway that their identifiers have in BiGG, VMH, KEGG or MetaCyc, so a group may be only a fragment of its pathway.

reaction | equation | compartment | EC | gene rule | PMID
acyl carrier protein synthase | Apoprotein + CoA -> Acyl carrier protein + H+ + Adenosine 3',5'-bisphosphate | cytosol | 2.7.8.7 | PP_1183 | -
4 amino 4 deoxychorismate synthase | Chorismate + L-Glutamine -> 4-amino-4-deoxychorismate + L-Glutamate | cytosol | 2.6.1.85 | PP_2329 or 12633_01870 | -
4 aminobenzoate synthase | 4-amino-4-deoxychorismate -> 4-Aminobenzoate + H+ + Pyruvate | cytosol | 4.1.3.38 | PP_1917 | -
1 deoxy D xylulose 5 phosphate synthase | Glyceraldehyde 3-phosphate + H+ + Pyruvate -> CO2 + 1-deoxy-D-xylulose 5-phosphate | cytosol | 2.2.1.7 | PP_0527 | -
1 deoxy D xylulose reductoisomerase | 1-deoxy-D-xylulose 5-phosphate + H+ + NADPH -> 2-C-methyl-D-erythritol 4-phosphate + NADP+ | cytosol | 1.1.1.267 | PP_1597 | -
2 C methyl D erythritol 4 phosphate cytidylyltransferase | 2-C-methyl-D-erythritol 4-phosphate + CTP + H+ -> 4-(cytidine 5'-diphospho)-2-C-methyl-D-erythritol + Diphosphate | cytosol | 2.7.7.60 | PP_1614 | -
4 cytidine 5 diphospho 2 C methyl D erythritol kinase | 4-(cytidine 5'-diphospho)-2-C-methyl-D-erythritol + ATP -> 2-phospho-4-(cytidine 5'-diphospho)-2-C-methyl-D-erythritol + ADP + H+ | cytosol | 2.7.1.148 | PP_0723 | -
2 C methyl D erythritol 2 4 cyclodiphosphate synthase | 2-phospho-4-(cytidine 5'-diphospho)-2-C-methyl-D-erythritol -> 2-C-methyl-D-erythritol 2,4-cyclodiphosphate + CMP | cytosol | 4.6.1.12 | PP_1618 or 12633_01188 | -
2C methyl D erythritol 2 4 cyclodiphosphate dehydratase | 2-C-methyl-D-erythritol 2,4-cyclodiphosphate + 2 Flavodoxin reduced + H+ -> 2 Flavodoxin semi oxidized + 1-hydroxy-2-methyl-2-(E)-butenyl 4-diphosphate + H2O | cytosol | - | PP_1625 and PP_0853 | -
1 hydroxy 2 methyl 2 E butenyl 4 diphosphate reductase dmpp | 1-hydroxy-2-methyl-2-(E)-butenyl 4-diphosphate + H+ + NADH -> Dimethylallyl diphosphate + H2O + NAD+ | cytosol | 1.17.1.2 | PP_0606 | -
dimethylallyltranstransferase | Dimethylallyl diphosphate + Isopentenyl diphosphate -> Geranyl diphosphate + Diphosphate | cytosol | 2.5.1.1 | PP_0528 | -
geranyltranstransferase | Geranyl diphosphate + Isopentenyl diphosphate -> Farnesyl diphosphate + Diphosphate | cytosol | 2.5.1.10 | PP_0528 | -
Heme O synthase | Farnesyl diphosphate + H2O + Protoheme -> Heme O + Diphosphate | cytosol | 2.5.1.- | PP_0816 or PP_0110 | -
Octaprenyl pyrophosphate synthase | Farnesyl diphosphate + 5 Isopentenyl diphosphate -> All-trans-Octaprenyl diphosphate + 5 Diphosphate | cytosol | 2.5.1.90 | PP_0687 or 12633_00749 | -
Hydroxybenzoate octaprenyltransferase | 4-Hydroxybenzoate + All-trans-Octaprenyl diphosphate -> 3-Octaprenyl-4-hydroxybenzoate + Diphosphate | cytosol | 2.5.1.39 | PP_5318 | -
Octaprenyl hydroxybenzoate decarboxylase | 3-Octaprenyl-4-hydroxybenzoate + H+ -> 2-Octaprenylphenol + CO2 | cytosol | 4.1.1.98 | PP_5213 or PP_0548 | -
2 Octaprenylphenol hydroxylase | 2-Octaprenylphenol + 0.5 O2 -> 2-Octaprenyl-6-hydroxyphenol | cytosol | - | PP_5013 | -
2 octaprenyl 6 hydroxyphenol methylase | 2-Octaprenyl-6-hydroxyphenol + S-Adenosyl-L-methionine -> 2-Octaprenyl-6-methoxyphenol + S-Adenosyl-L-homocysteine + H+ | cytosol | 2.1.1.222 | PP_1765 | -
2 octaprenyl 6 methoxyphenol hydroxylase | 2-Octaprenyl-6-methoxyphenol + 0.5 O2 -> 2-Octaprenyl-6-methoxy-1,4-benzoquinol | cytosol | - | PP_5199 | -
2 Octaprenyl 6 methoxy benzoquinol methylase | 2-Octaprenyl-6-methoxy-1,4-benzoquinol + S-Adenosyl-L-methionine -> 2-Octaprenyl-3-methyl-6-methoxy- 1,4-benzoquinol + S-Adenosyl-L-homocysteine + H+ | cytosol | 2.1.1.201 | PP_5011 | -
2 Octaprenyl 3 methyl 6 methoxy 1 4 benzoquinol hydroxylase | 2-Octaprenyl-3-methyl-6-methoxy- 1,4-benzoquinol + 0.5 O2 -> 2-Octaprenyl-3-methyl-5-hydroxy-6-methoxy-1,4-benzoquinol | cytosol | - | PP_0427 or PP_5197 | -
3 Dimethylubiquinonol 3 methyltransferase | 2-Octaprenyl-3-methyl-5-hydroxy-6-methoxy-1,4-benzoquinol + S-Adenosyl-L-methionine -> S-Adenosyl-L-homocysteine + H+ + Ubiquinol-8 | cytosol | 2.1.1.64 | PP_1765 | -
Undecaprenyl diphosphate synthase | Farnesyl diphosphate + 8 Isopentenyl diphosphate -> 8 Diphosphate + Undecaprenyl diphosphate | cytosol | 2.5.1, 2.5.1.31, 2.5.1. | PP_1595 or 12633_01166 | -
isopentenyl diphosphate D isomerase | Isopentenyl diphosphate <-> Dimethylallyl diphosphate | cytosol | 5.3.3.2 | PP_0565 | -
1 hydroxy 2 methyl 2 E butenyl 4 diphosphate reductase ipdp | 1-hydroxy-2-methyl-2-(E)-butenyl 4-diphosphate + H+ + NADH -> H2O + Isopentenyl diphosphate + NAD+ | cytosol | 1.17.1.2 | PP_0606 | -
Pyridoxine 5 phosphate synthase | 1-deoxy-D-xylulose 5-phosphate + NAD+ + O-Phospho-4-hydroxy-L-threonine -> CO2 + 2 H2O + H+ + NADH + Pyridoxine 5'-phosphate + Phosphate | cytosol | - | PP_0402 and PP_1436 | -
pyridoxine 5 phosphate oxidase | O2 + Pyridoxine 5'-phosphate -> Hydrogen peroxide + Pyridoxal 5'-phosphate | cytosol | 1.4.3.5 | PP_1129 | -
thiazole phosphate synthesis | ATP + L-Cysteine + 1-deoxy-D-xylulose 5-phosphate + L-Tyrosine -> 4-Hydroxy-benzyl alcohol + 4-Methyl-5-(2-phosphoethyl)-thiazole + L-Alanine + AMP + CO2 + H2O + H+ + Diphosphate | cytosol | - | (PP_0842 or PP_2435) and PP_5104 and PP_5045 and PP_5105 | -
thiamine phosphate diphosphorylase | 2-Methyl-4-amino-5-hydroxymethylpyrimidine diphosphate + 4-Methyl-5-(2-phosphoethyl)-thiazole + H+ -> Diphosphate + Thiamin monophosphate | cytosol | 2.5.1.3 | PP_4783 | -
thiamine phosphate kinase | ATP + Thiamin monophosphate -> ADP + Thiamine diphosphate | cytosol | 2.7.4.16 | PP_0519 | -
thiamin pyrophosphatase | H2O + Thiamine diphosphate -> H+ + Phosphate + Thiamin monophosphate | cytosol | 3.6.1.15 | PP_5100 | -
8 amino 7 oxononanoate synthase | L-Alanine + Pimeloyl-[acyl-carrier protein] -> 8-Amino-7-oxononanoate + Acyl carrier protein + CO2 | cytosol | 2.3.1.47 | PP_0363 | -
adenosylmethionine 8 amino 7 oxononanoate transaminase | 8-Amino-7-oxononanoate + S-Adenosyl-L-methionine <-> S-Adenosyl-4-methylthio-2-oxobutanoate + 7,8-Diaminononanoate | cytosol | 2.6.1.62 | PP_4984 or 12633_05106 | -
dethiobiotin synthase | ATP + CO2 + 7,8-Diaminononanoate -> ADP + Dethiobiotin + 3 H+ + Phosphate | cytosol | 6.3.3.3 | PP_0366 | -
Biotin synthase | [2Fe-2S] iron-sulfur cluster + S-Adenosyl-L-methionine + Dethiobiotin -> [2Fe-1S] desulfurated iron-sulfur cluster + Biotin + 5'-Deoxyadenosine + H+ + L-Methionine | cytosol | 2.8.1.6 | PP_0362 | -
ISC 2Fe 2S regeneration | [2Fe-1S] desulfurated iron-sulfur cluster + IscS with bound sulfur + IscU scaffold protein -> 4 H+ + IscS sulfur acceptor protein + IscU with bound [2Fe-2S] cluster | cytosol | - | (PP_0842 or PP_2435) and PP_0843 | -
ISC Cysteine desulfuration | L-Cysteine + IscS sulfur acceptor protein -> L-Alanine + IscS with bound sulfur | cytosol | - | PP_0842 or PP_2435 | -
MoaD sulfuration nadh assumed | IscS with bound sulfur + MoaD Protein with bound AMP + NADH -> AMP + IscS sulfur acceptor protein + MoaD Protein with thiocarboxylate + NAD+ | cytosol | - | (PP_0842 or PP_2435) and PP_1293 | -
molybdopterin synthase | Cyclic pyranopterin monophosphate + Copper + 2 MoaD Protein with thiocarboxylate -> 5 H+ + 2 MoaD Protein with carboxylate + Molybdopterin | cytosol | - | PP_1293 and PP_1294 | -
molybdopterin synthase sulfurylase | ATP + H+ + MoaD Protein with carboxylate -> MoaD Protein with bound AMP + Diphosphate | cytosol | - | PP_0735 | -
molybdopterin adenylyltransferase | ATP + H+ + Molybdopterin -> Adenylated molybdopterin + Diphosphate | cytosol | 2.7.7.75 | PP_2122 or PP_4600 | -
bis molybdenum cofactor synthase | Molybdenum cofactor + Adenylated molybdopterin -> AMP + Bis-molybdenum cofactor + Copper | cytosol | - | PP_2123 | -
bis molybdopterin guanine dinucleotide synthase single GDP | Bis-molybdenum cofactor + GTP + H+ -> Bis-molybdopterin mono-guanine dinucleotide + Diphosphate | cytosol | - | PP_3457 | -
bis molybdopterin guanine dinucleotide synthase | Bis-molybdopterin mono-guanine dinucleotide + GTP + H+ -> Bis-molybdopterin guanine dinucleotide + Diphosphate | cytosol | - | PP_3457 | -
tungsten bispterin cofactor synthase | Adenylated molybdopterin + Tungsten binding cofactor -> AMP + Tungsten bispterin cofactor + Copper | cytosol | - | PP_2123 | -
tungsten bispterin guanine dinucleotide synthase single GDP | Tungsten bispterin cofactor + GTP + H+ -> Tungsten bispterin cofactor mono-guanine dinucleotide + Diphosphate | cytosol | - | PP_3457 | -
tungsten bispterin guanine dinucleotide synthase | Tungsten bispterin cofactor mono-guanine dinucleotide + GTP + H+ -> Tungsten bispterin cofactor guanine dinucleotide + Diphosphate | cytosol | - | PP_3457 | -
molybdenum cofactor synthase | 2 H+ + Molybdate + Adenylated molybdopterin -> AMP + Copper + H2O + Molybdenum cofactor | cytosol | - | PP_2123 | -
molybdopterin guanine dinucleotide synthase | GTP + H+ + Molybdenum cofactor -> Molybdopterin guanine dinucleotide + Diphosphate | cytosol | - | PP_3457 | -
tungsten pterin cofactor synthase | 2 H+ + Adenylated molybdopterin + Tungstate -> AMP + Copper + H2O + Tungsten binding cofactor | cytosol | - | PP_2123 | -
ISC 2Fe 2S Transfer | 4 H+ + IscU with bound [2Fe-2S] cluster -> [2Fe-2S] iron-sulfur cluster + IscU scaffold protein | cytosol | - | PP_0844 and PP_0843 | -
5 deoxyadenosine nuclosidase | 5'-Deoxyadenosine + H2O -> 5'-deoxyribose + Adenine | cytosol | - | - | -
dihydrofolate synthase | ATP + Dihydropteroate + L-Glutamate -> ADP + 7,8-Dihydrofolate + H+ + Phosphate | cytosol | 6.3.2.12 | PP_1997 | -
dihydrofolate reductase | 7,8-Dihydrofolate + H+ + NADPH <-> NADP+ + 5,6,7,8-Tetrahydrofolate | cytosol | 1.5.1.3 | PP_5132 | -
Glutamyl tRNA synthetase | ATP + L-Glutamate + TRNA (Glu) -> AMP + L-Glutamyl-tRNA(Glu) + Diphosphate | cytosol | 6.1.1.17 | PP_1977 | -
glutamyl tRNA reductase | L-Glutamyl-tRNA(Glu) + H+ + NADPH -> L-Glutamate 1-semialdehyde + NADP+ + TRNA (Glu) | cytosol | 1.2.1.70 | PP_0732 | -
glutamate 1 semialdehyde aminotransferase | L-Glutamate 1-semialdehyde <-> 5-Amino-4-oxopentanoate | cytosol | 5.4.3.8 | PP_4784 or 12633_04904 | -
porphobilinogen synthase | 2 5-Amino-4-oxopentanoate -> 2 H2O + H+ + Porphobilinogen | cytosol | 4.2.1.24 | PP_2913 | -
hydroxymethylbilane synthase | H2O + 4 Porphobilinogen -> Hydroxymethylbilane + 4 Ammonium | cytosol | 4.3.1.8 | PP_0186 | -
uroporphyrinogen III synthase | Hydroxymethylbilane -> H2O + Uroporphyrinogen III | cytosol | 4.2.1.75 | PP_0187 or 12633_00187 | -
uroporphyrinogen methyltransferase | 2 S-Adenosyl-L-methionine + Uroporphyrinogen III -> 2 S-Adenosyl-L-homocysteine + Dihydrosirohydrochlorin + H+ | cytosol | 2.1.1.107 | PP_3999 or PP_0188 | -
sirohydrochlorin dehydrogenase NAD | Dihydrosirohydrochlorin + NAD+ -> H+ + NADH + Sirohydrochlorin | cytosol | 1.3.1.76 | PP_3999 | -
sirohydrochlorin ferrochelatase | Fe2+ + Sirohydrochlorin -> 3 H+ + Siroheme | cytosol | 4.99.1.4 | PP_3999 | -
uroporphyrinogen decarboxylase uroporphyrinogen III | 4 H+ + Uroporphyrinogen III -> 4 CO2 + Coproporphyrinogen III | cytosol | 4.1.1.37 | PP_5074 | -
coproporphyrinogen oxidase O2 required | Coproporphyrinogen III + 2 H+ + O2 -> 2 CO2 + 2 H2O + Protoporphyrinogen IX | cytosol | 1.3.3.3 | PP_0073 | -
protoporphyrinogen oxidase aerobic | 1.5 O2 + Protoporphyrinogen IX -> 3 H2O + Protoporphyrin | cytosol | 1.3.3.4 | PP_0189 | -
Ferrochelatase | Fe2+ + Protoporphyrin -> 2 H+ + Protoheme | cytosol | 4.99.1.1 | PP_0744 | -
O Phospho 4 hydroxy L threonine2 oxoglutarate aminotransferase | L-Glutamate + 2-Oxo-3-hydroxy-4-phosphobutanoate <-> 2-Oxoglutarate + O-Phospho-4-hydroxy-L-threonine | cytosol | 2.6.1.52 | PP_1768 | -
gamma glutamylcysteine synthetase | ATP + L-Cysteine + L-Glutamate -> ADP + Gamma-L-Glutamyl-L-cysteine + H+ + Phosphate | cytosol | 6.3.2.2 | gshA | -
glutathione synthetase | ATP + Gamma-L-Glutamyl-L-cysteine + Glycine -> ADP + Reduced glutathione + H+ + Phosphate | cytosol | 6.3.2.3 | PP_4993 | -
formaldehyde glutathione ligase spontaneous | Formaldehyde + Reduced glutathione <-> Hydroxymethylglutathione | cytosol | 4.4.1.22 | PP_s0001 | -
formaldehyde dehydrogenase | Hydroxymethylglutathione + NAD+ <-> S-Formylglutathione + H+ + NADH | cytosol | 1.1.1, 1.1.1.284 | PP_1616 | -
S Formylglutathione hydralase | S-Formylglutathione + H2O -> Formate + Reduced glutathione + H+ | cytosol | 3.1.2.12 | 12633_01187 | -
glutathione oxidoreductase | Oxidized glutathione + H+ + NADPH <-> 2 Reduced glutathione + NADP+ | cytosol | 1.8.1.7 | PP_3819 | -
adenosylcobyric acid synthase glutamine hydrolysing | Adenosyl cobyrinate diamide + 4 ATP + 4 L-Glutamine + 4 H2O -> Adenosyl-cobyric acid + 4 ADP + 4 L-Glutamate + 4 H+ + 4 Phosphate | cytosol | 6.3.5.10 | PP_1677 | -
4 amino 2 methyl 5 phosphomethylpyrimidine synthetase | 5-amino-1-(5-phospho-D-ribosyl)imidazole + H2O + NAD+ -> 4-Amino-2-methyl-5-phosphomethylpyrimidine + 2 Formate + 3 H+ + NADH | cytosol | - | PP_4922 | -
phosphomethylpyrimidine kinase | 4-Amino-2-methyl-5-phosphomethylpyrimidine + ATP -> 2-Methyl-4-amino-5-hydroxymethylpyrimidine diphosphate + ADP | cytosol | 2.7.4.7 | PP_4782 | -
L aspartate oxidase | L-Aspartate + Ubiquinone-8 -> H+ + Iminoaspartate + Ubiquinol-8 | cytosol | - | PP_1426 | -
quinolinate synthase | Dihydroxyacetone phosphate + Iminoaspartate -> 2 H2O + Phosphate + Quinolinate | cytosol | 2.5.1.72 | PP_1231 | -
nicotinate nucleotide diphosphorylase carboxylating | 2 H+ + 5-Phospho-alpha-D-ribose 1-diphosphate + Quinolinate -> CO2 + Nicotinate D-ribonucleotide + Diphosphate | cytosol | 2.4.2.19 | PP_0787 | -
Nicotinate nucleotide dimethylbenzimidazole phosphoribosyltransferase | 5,6-Dimethylbenzimidazole + Nicotinate D-ribonucleotide -> N1-(5-Phospho-alpha-D-ribosyl)-5,6-dimethylbenzimidazole + H+ + Nicotinate | cytosol | 2.4.2.21 | PP_1679 | -
alpha ribazole 5 phosphate phosphatase | N1-(5-Phospho-alpha-D-ribosyl)-5,6-dimethylbenzimidazole + H2O -> Phosphate + N1-(alpha-D-ribosyl)-5,6-dimethylbenzimidazole | cytosol | 3.1.3.73 | PP_1680 | -
Adenosylcobalamin 5 phosphate synthase | Adenosine-GDP-cobinamide + N1-(alpha-D-ribosyl)-5,6-dimethylbenzimidazole -> Adenosylcobalamin + GMP + H+ | cytosol | 2.7.8.26 | PP_1681 | -
cob I alamin adenosyltransferase | ATP + Cob(I)alamin + H+ <-> Adenosylcobalamin + Inorganic triphosphate | cytosol | 2.5.1.17 | PP_1672 | -
Cobinamide adenyltransferase | ATP + Cobinamide + H+ <-> Adenosyl cobinamide + Inorganic triphosphate | cytosol | 2.5.1.17 | PP_1672 | -
Adenosyl cobinamide kinase | Adenosyl cobinamide + ATP -> Adenosyl cobinamide phosphate + ADP + H+ | cytosol | 2.7.1.156 | PP_1678 or 12633_01245 | -
Adenosyl cobinamide phosphate guanyltransferase | Adenosyl cobinamide phosphate + GTP + H+ -> Adenosine-GDP-cobinamide + Diphosphate | cytosol | 2.7.7.62 | PP_1678 | -
nicotinic acid mononucleotide pyrophosphorylase | ATP + H2O + Nicotinate + 5-Phospho-alpha-D-ribose 1-diphosphate -> ADP + Nicotinate D-ribonucleotide + Phosphate + Diphosphate | cytosol | 2.4.2.11 | PP_4868 | -
L aspartate oxidase | L-Aspartate + Fumarate -> H+ + Iminoaspartate + Succinate | cytosol | 1.5.99 | PP_1426 | -
L aspartate oxidase | L-Aspartate + O2 -> Hydrogen peroxide + H+ + Iminoaspartate | cytosol | 1.4.3.16 | PP_1426 | -
Chorismate pyruvate lyase | Chorismate -> 4-Hydroxybenzoate + Pyruvate | cytosol | 4.1.3.40 | 12633_05430 | -
cyclic pyranopterin monophosphate synthase | GTP + H2O -> Cyclic pyranopterin monophosphate + Diphosphate | cytosol | 4.1.99.18 | (PP_1969 and PP_1292) or (PP_4597 and PP_1292) | -
3 4 Dihydroxy 2 butanone 4 phosphate synthase | D-Ribulose 5-phosphate -> 3,4-dihydroxy-2-butanone 4-phosphate + Formate + H+ | cytosol | 4.1.99.12 | PP_3813 or PP_0516 | -
riboflavin synthase | 4-(1-D-Ribitylamino)-5-aminouracil + 3,4-dihydroxy-2-butanone 4-phosphate -> 6,7-Dimethyl-8-(1-D-ribityl)lumazine + 2 H2O + Phosphate | cytosol | 2.5.1.9 | ribE or ribC | -
riboflavin synthase | 2 6,7-Dimethyl-8-(1-D-ribityl)lumazine -> 4-(1-D-Ribitylamino)-5-aminouracil + Riboflavin | cytosol | 2.5.1.9 | PP_0517 | -
riboflavin kinase | ATP + Riboflavin -> ADP + FMN + H+ | cytosol | 2.7.1.26 | PP_0602 | -
FMN adenylyltransferase | ATP + FMN + H+ -> FAD + Diphosphate | cytosol | 2.7.7.2 | PP_0602 | -
FMN reductase | FMN + H+ + NADH -> Reduced FMN + NAD+ | cytosol | 1.5.1.-, 1.5.1.36, 1.5.1.39 | PP_4646 | -
FMN reductase | FMN + H+ + NADPH -> Reduced FMN + NADP+ | cytosol | 1.5.1.-, 1.5.1.38, 1.5.1.39 | PP_0236 or PP_1638 or PP_4646 | -
Flavin reductase (NAD) | H+ + NADH + Riboflavin -> NAD+ + Reduced riboflavin | cytosol | 1.5.1.36, 1.5.1.41 | 31800_02112 | -
Erythrose 4 phosphate dehydrogenase | D-Erythrose 4-phosphate + H2O + NAD+ <-> 4-Phospho-D-erythronate + 2 H+ + NADH | cytosol | 1.2.1.72 | PP_4964 or 12633_05083 | -
Erythronate 4 phosphate 4per dehydrogenase | 4-Phospho-D-erythronate + NAD+ <-> H+ + NADH + 2-Oxo-3-hydroxy-4-phosphobutanoate | cytosol | 1.1.1.290 | PP_2117 or 12633_01622 | -
GDP diphosphokinase | ATP + GDP -> AMP + H+ + Guanosine 3',5'-bis(diphosphate) | cytosol | 2.7.6.5 | PP_1656 or PP_5302 | -
guanosine 3 5 bis diphosphate 3 diphosphatase | H2O + Guanosine 3',5'-bis(diphosphate) -> GDP + Diphosphate | cytosol | 3.1.7.2 | PP_5302 | -
glutathione hydralase periplasmic | Reduced glutathione + H2O -> Cys Gly + L-Glutamate | compartment p | 3.4.19, 3.4.19.13 | PP_3535 | -
GTP cyclohydrolase I | GTP + H2O -> 2-Amino-4-hydroxy-6-(erythro-1,2,3-trihydroxypropyl)dihydropteridine triphosphate + Formate + H+ | cytosol | 3.5.4.16 | PP_2512 or PP_1823 or 12633_05479 | -
6 carboxy 5 6 7 8 tetrahydropterin synthase | 2-Amino-4-hydroxy-6-(erythro-1,2,3-trihydroxypropyl)dihydropteridine triphosphate + H2O -> Acetaldehyde + 6-carboxy-5,6,7,8-tetrahydropterin + H+ + Inorganic triphosphate | cytosol | 4.1.2.50 | PP_2341 | -
7 deaza 7 carboxyguanine synthase | 6-carboxy-5,6,7,8-tetrahydropterin + H+ -> 7-deaza-7-carboxyguanine + Ammonium | cytosol | 4.3.99.3 | 12633_04200 | -
7 cyano 7 carbaguanine synthase | ATP + 7-deaza-7-carboxyguanine + Ammonium -> ADP + H2O + H+ + Phosphate + 7-cyano-7-carbaguanine | cytosol | 6.3.4.20 | PP_1226 | -
7 cyano 7 deazaguanine reductase | 3 H+ + 2 NADPH + 7-cyano-7-carbaguanine -> 2 NADP+ + 7-aminomethyl-7-deazaguanine | cytosol | 1.7.1.13 | PP_2160 | -
Dihydroneopterin triphosphate pyrophosphatase | 2-Amino-4-hydroxy-6-(erythro-1,2,3-trihydroxypropyl)dihydropteridine triphosphate + H2O -> Dihydroneopterin monophosphate + H+ + Diphosphate | cytosol | 3.6.1.67 | - | -
Dihydroneopterin monophosphate dephosphorylase | Dihydroneopterin monophosphate + H2O -> Dihydroneopterin + Phosphate | cytosol | 3.6.1, 3.6.1.- | - | -
Dihydroneopterin epimerase | Dihydroneopterin <-> Dihydromonapterin | cytosol | - | PP_0392 | -
Dihydromonapterin reductase | Dihydromonapterin + H+ + NADPH -> NADP+ + Tetrahydromonapterin | cytosol | - | 31800_01084 | -
Dihydroneopterin triphosphate 2'-epimerase | 2-Amino-4-hydroxy-6-(erythro-1,2,3-trihydroxypropyl)dihydropteridine triphosphate -> Dihydromonapterin-triphosphate | cytosol | 5.1.99. | 31800_01082 | -
GTP cyclohydrolase II 25drapp | GTP + 3 H2O -> 2,5-Diamino-6-(ribosylamino)-4-(3H)-pyrimidinone 5'-phosphate + Formate + 2 H+ + Diphosphate | cytosol | 3.5.4.25 | PP_0522 or PP_0516 or PP_3813 | -
diaminohydroxyphosphoribosylaminopryrimidine deaminase 25drapp | 2,5-Diamino-6-(ribosylamino)-4-(3H)-pyrimidinone 5'-phosphate + H2O + H+ -> 5-Amino-6-(5'-phosphoribosylamino)uracil + Ammonium | cytosol | 3.5.4.26 | PP_0514 | -
5 amino 6 5 phosphoribosylamino uracil reductase | 5-Amino-6-(5'-phosphoribosylamino)uracil + H+ + NADPH -> 5-Amino-6-(5'-phosphoribitylamino)uracil + NADP+ | cytosol | 1.1.1.193 | PP_0514 | -
pyrimidine phosphatase | 5-Amino-6-(5'-phosphoribitylamino)uracil + H2O -> 4-(1-D-Ribitylamino)-5-aminouracil + Phosphate | cytosol | 3.1.3.-, 3.1.3.104 | - | -
GTP diphosphokinase | ATP + GTP -> AMP + Guanosine 3'-diphosphate 5'-triphosphate + H+ | cytosol | 2.7.6.5 | PP_1656 | -
guanosine 3 diphosphate 5 triphosphate 3 diphosphatase | Guanosine 3'-diphosphate 5'-triphosphate + H2O -> GTP + Diphosphate | cytosol | 3.1.7.2 | PP_5302 | -
guanosine 5 triphosphate 3 diphosphate diphosphatase | Guanosine 3'-diphosphate 5'-triphosphate + H2O -> H+ + Phosphate + Guanosine 3',5'-bis(diphosphate) | cytosol | 3.6.1.40 | PP_5216 | -
hydroxymethylpyrimidine kinase ATP | 4-Amino-5-hydroxymethyl-2-methylpyrimidine + ATP -> 4-Amino-2-methyl-5-phosphomethylpyrimidine + ADP + H+ | cytosol | 2.7.1.49 | PP_4782 | -
ISC 4Fe 4S Transfer | 4 H+ + IscU with bound [4Fe-4S] cluster -> [4Fe-4S] iron-sulfur cluster + IscU scaffold protein | cytosol | - | PP_0844 and PP_0843 | -
Lipoate synthase | [4Fe-4S] iron-sulfur cluster + 2 S-Adenosyl-L-methionine + H+ + NAD+ + Octanoate (protein bound) -> [2Fe-2S] iron-sulfur cluster + 2 5'-Deoxyadenosine + 2 Fe2+ + Lipoate (protein bound) + 2 L-Methionine + NADH | cytosol | - | PP_4800 | -
Lipoyl octanoyl transferase | H+ + Octanoyl-ACP (n-C8:0ACP) -> Acyl carrier protein + Octanoate (protein bound) | cytosol | - | PP_4801 | -
Malonyl CoA methyltransferase | S-Adenosyl-L-methionine + Malonyl CoA -> S-Adenosyl-L-homocysteine + Malonyl-CoA methyl ester | cytosol | - | PP_0365 | -
3 Oxo glutaryl ACP methyl ester synthase | H+ + Malonyl-[acyl-carrier protein] + Malonyl-CoA methyl ester -> CO2 + CoA + 3-Oxo-glutaryl-[acyl-carrier protein] methyl ester | cytosol | - | PP_4379 or PP_4545 | -
3 Oxo glutaryl ACP methyl ester reductase | H+ + NADPH + 3-Oxo-glutaryl-[acyl-carrier protein] methyl ester -> 3-Hydroxyglutaryl-[acyl-carrier protein] methyl ester + NADP+ | cytosol | 1.1.1.100 | PP_1914 | -
3 Oxo glutaryl ACP methyl ester dehydratase | 3-Hydroxyglutaryl-[acyl-carrier protein] methyl ester -> Enoylglutaryl-[acyl-carrier protein] methyl ester + H2O | cytosol | 4.2.1.59 | PP_1602 | -
Enoylglutaryl ACP methyl ester reductase | Enoylglutaryl-[acyl-carrier protein] methyl ester + H+ + NADPH -> Glutaryl-[acyl-carrier protein] methyl ester + NADP+ | cytosol | 1.3.1.10 | - | -
3 Oxo pimeloyl ACP methyl ester synthase | Glutaryl-[acyl-carrier protein] methyl ester + H+ + Malonyl-[acyl-carrier protein] -> Acyl carrier protein + CO2 + 3-Oxo-pimeloyl-[acyl-carrier protein] methyl ester | cytosol | 2.3.1.41 | PP_4175 | -
3 Oxo pimeloyl ACP methyl ester reductase | H+ + NADPH + 3-Oxo-pimeloyl-[acyl-carrier protein] methyl ester -> 3-Hydroxypimeloyl-[acyl-carrier protein] methyl ester + NADP+ | cytosol | 1.1.1.100 | PP_1914 | -
3 Oxo pimeloyl ACP methyl ester dehydratase | 3-Hydroxypimeloyl-[acyl-carrier protein] methyl ester -> Enoylpimeloyl-[acyl-carrier protein] methyl ester + H2O | cytosol | 4.2.1.59 | PP_1602 | -
Enoylpimeloyl ACP methyl ester reductase | Enoylpimeloyl-[acyl-carrier protein] methyl ester + H+ + NADPH -> NADP+ + Pimeloyl-[acyl-carrier protein] methyl ester | cytosol | 1.3.1.10 | - | -
Pimeloyl ACP methyl ester esterase | H2O + Pimeloyl-[acyl-carrier protein] methyl ester -> Methanol + Pimeloyl-[acyl-carrier protein] | cytosol | 3.1.1.85 | PP_0364 or 31800_04642 | -
3 methyl 2 oxobutanoate hydroxymethyltransferase | 3-Methyl-2-oxobutanoate + H2O + 5,10-Methylenetetrahydrofolate -> 2-Dehydropantoate + 5,6,7,8-Tetrahydrofolate | cytosol | 2.1.2.11 | PP_4699 | -
2 dehydropantoate 2 reductase | 2-Dehydropantoate + H+ + NADPH -> NADP+ + (R)-Pantoate | cytosol | 1.1.1.169 | PP_1351 or PP_2325 | -
pantothenate synthase | Beta-Alanine + ATP + (R)-Pantoate -> AMP + H+ + (R)-Pantothenate + Diphosphate | cytosol | 6.3.2.1 | PP_4700 | -
pantothenate kinase | ATP + (R)-Pantothenate -> D-4'-Phosphopantothenate + ADP + H+ | cytosol | 2.7.1.33 | PP_0438 or 12633_00475 | -
phosphopantothenate cysteine ligase | D-4'-Phosphopantothenate + CTP + L-Cysteine -> N-((R)-4-Phosphopantothenoyl)-L-cysteine + CMP + H+ + Diphosphate | cytosol | 6.3.2.5 | PP_5285 | -
phosphopantothenoylcysteine decarboxylase | N-((R)-4-Phosphopantothenoyl)-L-cysteine + H+ -> CO2 + Pantetheine 4'-phosphate | cytosol | 4.1.1.36 | PP_5285 | -
pantetheine phosphate adenylyltransferase | ATP + H+ + Pantetheine 4'-phosphate -> Dephospho-CoA + Diphosphate | cytosol | 2.7.7.3 | PP_5123 | -
dephospho CoA kinase | ATP + Dephospho-CoA -> ADP + CoA + H+ | cytosol | 2.7.1.24 | PP_0631 | -
NAD diphosphatase | H2O + NAD+ -> AMP + 2 H+ + NMN | cytosol | 3.6.1.22 | 12633_03627 | -
nicotinamide nucleotide adenylyltransferase | ATP + H+ + NMN -> NAD+ + Diphosphate | cytosol | 2.7.7.1 | PP_4810 | -
nicotinamide nucleotide amidase | H2O + NMN -> Ammonium + Nicotinate D-ribonucleotide | cytosol | 3.5.1.42 | PP_1628 | -
NMN nucleosidase | H2O + NMN -> H+ + Nicotinamide + Alpha-D-Ribose 5-phosphate | cytosol | 3.2.2.14 | Nuh | -
NAD kinase | ATP + NAD+ -> ADP + H+ + NADP+ | cytosol | 2.7.1.23 | PP_2012 | -
NAD nucleosidase | H2O + NAD+ -> ADPribose + H+ + Nicotinamide | cytosol | 3.2.2.5 | - | -
NAD synthase nh3 | ATP + Deamino-NAD+ + Ammonium -> AMP + H+ + NAD+ + Diphosphate | cytosol | 6.3.1.5 | PP_4869 | -
pyridoxamine 5 phosphate oxidase | H2O + O2 + Pyridoxamine 5'-phosphate -> Hydrogen peroxide + Ammonium + Pyridoxal 5'-phosphate | cytosol | 1.4.3.5 | PP_1129 | -
pyridoxal kinase | ATP + Pyridoxal -> ADP + H+ + Pyridoxal 5'-phosphate | cytosol | 2.7.1.35 | 12633_05473 | -
SUF Cysteine desulfuration | L-Cysteine + SufSE sulfur acceptor complex -> L-Alanine + SufSE with bound sulfur | cytosol | - | PP_1529 and PP_1528 | -
Cobalt precorrin 5a deacetylation | Cobalt-precorrin-5a + H2O -> Acetaldehyde + Cobalt-precorrin-5b + H+ | cytosol | 3.7.1.12 | 31800_02813 | -
Aspartate 1-decarboxylase | L-Aspartate + H+ -> Beta-Alanine + CO2 | cytosol | 4.1.1.11, 4.1.1.15 | 31800_00920 | -
L threonine phosphate decarboxylase | H+ + L-Threonine O-3-phosphate -> D-1-Aminopropan-2-ol O-phosphate + CO2 | cytosol | 4.1.1.81 | 12633_01243 | -
2-succinyl-6-hydroxy-2,4-cyclohexadiene 1-carboxylate synthase | 2-succinyl-5-enolpyruvyl-6-hydroxy-3-cyclohexene-1-carboxylate -> 2-Succinyl-6-hydroxy-2,4-cyclohexadiene-1-carboxylate + Pyruvate | cytosol | 4.2.99.20 | 12633_01771 | -

Subsystem: Cofactor and Prosthetic Group Biosynthesis